One subsystem of GCA_003479805.1 (dienerlab/2026_strain_course), a genome-scale metabolic model of an organism or community that the file does not name: 9 reactions and 4 genes.

- Phosphate + Acetyl-CoA ⇌ CoA + Acetylphosphate in the cytosol. acetyl-CoA:phosphate acetyltransferase (EC 2.3.1.8), encoded by QUHV01000005_1_65. KEGG R00230; MetaNetX MNXR103319.
- ATP + Acetate ⇌ ADP + Acetylphosphate in the cytosol. ATP:acetate phosphotransferase (EC 2.7.2.1), encoded by QUHV01000005_1_67. KEGG R00315; MetaNetX MNXR95269.
- NADP + 5-10-Methylenetetrahydrofolate ⇌ NADPH + 5-10-Methenyltetrahydrofolate in the cytosol. 5,10-methylenetetrahydrofolate:NADP+ oxidoreductase (EC 1.5.1.5), encoded by QUHV01000003_1_8. KEGG R01220; MetaNetX MNXR101749.
- H2O + 5-10-Methenyltetrahydrofolate ⇌ H+ + 10-Formyltetrahydrofolate in the cytosol. 5,10-Methenyltetrahydrofolate 5-hydrolase(decyclizing) (EC 3.5.4.9), encoded by QUHV01000003_1_8. KEGG R01655; MetaNetX MNXR101748.
- ATP + Propionate ⇌ ADP + Propionyl phosphate in the cytosol. ATP:propanoate phosphotransferase (EC 2.7.2.15, 2.7.2.1), encoded by QUHV01000005_1_67. KEGG R01353; MetaNetX MNXR106946.
- H+ + CO2 + Acetyl-CoA + 2 Reducedferredoxin ⇌ Pyruvate + CoA + 2 Oxidizedferredoxin in the cytosol. pyruvate ferredoxin oxidoreductase (EC 1.2.7.1), no gene assigned.
- H2O + 2-iminiopropanoate → NH3 + Pyruvate in the cytosol. 2-iminopropanoate deaminase (EC 3.5.99.10), no gene assigned.
- H2O + Glycine + 5-10-Methylenetetrahydrofolate ⇌ L-Serine + Tetrahydrofolate in the cytosol. 5,10-Methylenetetrahydrofolate:glycine hydroxymethyltransferase (EC 2.1.2.1), encoded by QUHV01000003_1_18. KEGG R00945; MetaNetX MNXR100142.
- L-Serine + H4MPT → H2O + Glycine + 5,10-Methylenetetrahydromethanopterin in the cytosol. 5,10-methylenetetrahydromethanopterin:glycine hydroxymethyltransferase (EC 2.1.2.1), encoded by QUHV01000003_1_18. Closed in the default model.

Genes: QUHV01000005_1_65, QUHV01000005_1_67, QUHV01000003_1_18, QUHV01000003_1_8

Subsystem: purine nucleobases degradation II (anaerobic)